One subsystem of AGORA2 Enterococcus faecium HM1073, a genome-scale metabolic model of Enterococcus faecium HM1073, version 2.01: 7 reactions and 6 genes.

1. DCMP Deaminase, EC 3.5.4.12
   dCMP + H2O + H+ <-> dUMP + Ammonium  (cytosol)
   Genes: SSI_RS12920

2. Deoxycytidine Deaminase, EC 3.5.4.5
   Deoxycytidine + H2O + H+ -> Deoxyuridine + Ammonium  (cytosol)
   Genes: SSI_RS04215

3. NAD dependent dihydoorotic acid dehydrogenase
   (S)-dihydroorotate + NAD+ -> H+ + NADH + Orotate  (cytosol)
   Genes: 1157486.3.1873_10.peg or 1157486.3.1874_11.peg

4. DUTP Diphosphatase, EC 3.6.1.-, 3.6.1.23, 3.6.1.9
   dUTP + H2O -> dUMP + H+ + Diphosphate  (cytosol)
   Genes: SSI_RS07190

5. Cytidine Deaminase, EC 3.5.4.5
   Cytidine + H2O + H+ -> Ammonium + Uridine  (cytosol)
   Genes: SSI_RS04215

6. Pyrimidine-Nucleoside Phosphorylase (Uracil), EC 2.4.2.2, 2.4.2.3
   phosphate + Uridine <-> alpha-D-Ribose 1-phosphate + uracil  (cytosol)
   Genes: SSI_RS04205

7. pyrimidine nucleoside phosphorylase cytosine, EC 2.4.2.2
   cytosine + alpha-D-Ribose 1-phosphate <-> Cytidine + phosphate  (cytosol)
   Genes: SSI_RS04205

Subsystem: Pyrimidine catabolism